beta-Alanine metabolism in Shigella flexneri serotype X (strain 2002017)
Subsystem of Path2Models BMID000000142334, a genome-scale metabolic model of Shigella flexneri serotype X (strain 2002017). It holds 7 reactions and 10 genes.
The model assigns no subsystems; reactions are grouped by the KEGG pathway of their KEGG reaction, so a group may be only a fragment of its pathway. Arrows are two-way because the pipeline did not curate directions.

1. 4-aminobutanal:NAD+ 1-oxidoreductase, EC 1.2.1.-, 1.2.1.19, 1.2.1.3
   H2O + 4-ammoniobutanal + NAD(+) ⇌ 2 H(+) + NADH(2-) + 4-aminobutanoate  (intracellular)
   Genes: SFxv_1981

2. S-adenosylmethioninamine:spermidine 3-aminopropyltransferase, EC 2.5.1.16, 2.5.1.22
   H(+) + 5'-S-methyl-5'-thioadenosine + spermine(4+) ⇌ spermidine(3+) + S-adenosylmethioninaminium  (intracellular)
   Genes: SFxv_0124

3. 3-Hydroxypropionyl-CoA hydro-lyase, EC 4.2.1.116, 4.2.1.17
   H2O + acryloyl-CoA(4-) ⇌ 3-hydroxypropanoyl-CoA(4-)  (intracellular)
   Genes: SFxv_2664 or SFxv_4275

4. beta-alanine:2-oxoglutarate aminotransferase, EC 2.6.1.19, 2.6.1.55
   3-oxopropanoate + L-glutamate ⇌ beta-alanine zwitterion + 2-oxoglutarate  (intracellular)
   Genes: SFxv_1480 or SFxv_2948

5. (R)-Pantoate:beta-alanine ligase (AMP-forming), EC 6.3.2.1
   H(+) + diphosphate(3-) + AMP + (R)-pantothenate ⇌ beta-alanine zwitterion + ATP + (R)-pantoate  (intracellular)
   Genes: SFxv_0137

6. L-aspartate 1-carboxy-lyase (beta-alanine-forming), EC 4.1.1.11, 4.1.1.15
   H(+) + L-aspartate(1-) ⇌ CO(2) + beta-alanine zwitterion  (intracellular)
   Genes: SFxv_1942 or SFxv_3919 or SFxv_0135

7. L-Alanine:3-oxopropanoate aminotransferase, EC 2.6.1.18
   3-oxopropanoate + L-alanine zwitterion ⇌ beta-alanine zwitterion + pyruvate  (intracellular)
   Genes: SFxv_1480 or SFxv_2948

Genes: SFxv_1981, SFxv_0124, SFxv_2664, SFxv_4275, SFxv_1480, SFxv_2948, SFxv_0137, SFxv_1942, SFxv_3919, SFxv_0135